A KEGG organism pathway
Organism: Mycobacterium tuberculosis CAS/NITR204 (Prokaryotes > Bacteria > Actinomycetota > Mycobacterium)
Derived from the reference map by orthology, which does not show that the pathway is active here.

[Reactions]
  Doxifluridine (JP19/INN) => Fluorouracil (JP19/USP/INN). 5'-Deoxy-5-fluorouridine + Orthophosphate <=> 5-FU + 5-Deoxyribose-1-phosphate (R08222, EC 2.4.2.4). Catalysed by thymidine phosphorylase: deoA (J113_23155).
  5-Fluorodeoxyuridine diphosphate => 5-Fluorodeoxyuridine triphosphate. ATP + 5-Fluorodeoxyuridine diphosphate <=> ADP + 5-Fluorodeoxyuridine triphosphate (R11895, EC 2.7.4.6). Catalysed by nucleoside-diphosphate kinase: ndk (J113_16995).
  5-Fluorodeoxyuridine triphosphate => 5-Fluorodeoxyuridine monophosphate. 5-Fluorodeoxyuridine triphosphate + H2O <=> 5-Fluorodeoxyuridine monophosphate + Diphosphate (R11896, EC 3.6.1.23). Catalysed by dUTP diphosphatase: dut (J113_18755).
  5-Fluorouridine diphosphate => 5-Fluorouridine triphosphate. ATP + 5-Fluorouridine diphosphate <=> ADP + 5-Fluorouridine triphosphate (R11894, EC 2.7.4.6). Catalysed by nucleoside-diphosphate kinase: ndk.
  Fluorouracil (JP19/USP/INN) <=> Floxuridine (USP/INN). 5-FU + 2-Deoxy-D-ribose 1-phosphate <=> 5-Fluorodeoxyuridine + Orthophosphate (R08230, EC 2.4.2.4). Catalysed by thymidine phosphorylase: deoA.
  6-Methylmercaptopurine => 6-Methylthiopurine 5'-monophosphate ribonucleotide. 6-Methylmercaptopurine + 5-Phospho-alpha-D-ribose 1-diphosphate <=> 6-Methylthiopurine 5'-monophosphate ribonucleotide + Diphosphate (R08238, EC 2.4.2.8). Catalysed by hypoxanthine phosphoribosyltransferase: J113_25340.
  Mercaptopurine (INN) => 6-Thioinosine-5'-monophosphate. 6-Mercaptopurine + 5-Phospho-alpha-D-ribose 1-diphosphate <=> 6-Thioinosine-5'-monophosphate + Diphosphate (R08237, EC 2.4.2.8). Catalysed by hypoxanthine phosphoribosyltransferase: J113_25340.
  6-Mercaptopurine ribonucleoside triphosphate => 6-Thioinosine-5'-monophosphate. 6-Mercaptopurine ribonucleoside triphosphate + H2O <=> 6-Thioinosine-5'-monophosphate + Diphosphate (R08243, EC 3.6.1.66). Catalysed by XTP/dITP diphosphohydrolase: J113_09330.
  Tioguanine (INN) => 6-Thioguanosine monophosphate. Thioguanine + 5-Phospho-alpha-D-ribose 1-diphosphate <=> 6-Thioguanosine monophosphate + Diphosphate (R08245, EC 2.4.2.8). Catalysed by hypoxanthine phosphoribosyltransferase: J113_25340.
  Isoniazid (JP19/USP/INN) => N-Acetylisoniazid. Acetyl-CoA + Isoniazid <=> CoA + N-Acetylisoniazid (R08248, EC 2.3.1.5). Catalysed by arylamine N-acetyltransferase: J113_24975.
  Acetylhydrazine => N,N'-Diacetylhydrazine. Acetyl-CoA + Acetylhydrazine <=> CoA + N,N'-Diacetylhydrazine (R08250, EC 2.3.1.5). Catalysed by arylamine N-acetyltransferase: J113_24975.
  Hydrazine => Acetylhydrazine. Acetyl-CoA + Hydrazine <=> CoA + Acetylhydrazine (R11902, EC 2.3.1.5). Catalysed by arylamine N-acetyltransferase: J113_24975.
  Isoniazid (JP19/USP/INN) => Isonicotinoyl radical. Isoniazid + Hydrogen peroxide <=> Isonicotinoyl radical + Diimine + 2 H2O (R11906, EC 1.11.1.21). Catalysed by catalase-peroxidase: J113_13195.

This pathway is Drug metabolism - other enzymes - Mycobacterium tuberculosis CAS/NITR204.
KEGG pathway mtuc00983
Class: Metabolism > Xenobiotics biodegradation and metabolism
